A KEGG organism pathway
Organism: Helicobacter pylori Shi112 (Prokaryotes > Bacteria > Campylobacterota > Helicobacter)
Genes are placed on KEGG's reference pathway by orthology. The organism may not use every step.

## Interactions and regulation (reference wiring, genes placed by orthology)
  Key: -> activation, -| inhibition, => induced expression, =| repressed expression, --- binding, -+- dissociation, ..> indirect effect, -/- lost interaction, ... state change.
  HPSH112_03000 [moaD] -> HPSH112_03005 [MOCS2B]

## Genes
  HPSH112_01160: cysteine desulfurase [K04487; EC 2.8.1.7]
  mnmA (HPSH112_06690): tRNA-specific 2-thiouridylase MnmA [K00566; EC 2.8.1.13]
  HPSH112_00060: argininosuccinate synthase [K00566; EC 2.8.1.13]
  HPSH112_03005: molybdopterin converting factor, subunit 2 [K03635; EC 2.8.1.12]
  moaA (HPSH112_03155): molybdenum cofactor biosynthesis protein A [K03639; EC 4.1.99.22]
  HPSH112_03000: molybdopterin converting factor subunit 1 MoaD [K03636]
  moaC (HPSH112_03015): molybdenum cofactor biosynthesis protein MoaC [K03637; EC 4.6.1.17]
  mogA (HPSH112_03010): molybdenum cofactor biosynthesis protein MogA [K03831; EC 2.7.7.75]

Name of this pathway: Sulfur relay system - Helicobacter pylori Shi112
KEGG pathway hhp04122
Class: Genetic Information Processing > Folding, sorting and degradation
